Organism: Mus musculus
Category: Metabolic

## Description
A triglyceride (TG, triacylglycerol, TAG, or triacylglyceride) is an ester derived from glycerol and three fatty acids. Triglycerides are the main constituents of body fat in humans and other animals, as well as vegetable fat. They are also present in the blood to enable the bidirectional transference of adipose fat and blood glucose from the liver, and are a major component of human skin oils (Wikipedia). De novo biosynthesis of triglycerides is also known as the phosphatidic acid pathway, and it is mainly associated with the liver and adipose tissue. All membrane-localized enzymes are coloured dark green in the image. First, dihydroxyacetone phosphate (or glycerone phosphate) from glycolysis is used by the cytosolic enzyme glycerol-3-phosphate dehydrogenase [NAD(+)] to synthesize sn-glycerol 3-phosphate. Second, the mitochondrial outer membrane enzyme glycerol-3-phosphate acyltransferase esterifies an acyl-group to the sn-1 position of sn-glycerol 3-phosphate to form 1-acyl-sn-glycerol 3-phosphate (lysophosphatidic acid or LPA). The next three steps are localized to the endoplasmic reticulum membrane. The enzyme 1-acyl-sn-glycerol-3-phosphate acyltransferase converts LPA into phosphatidic acid (1,2-diacyl-sn-glycerol 3-phosphate) by esterifying an acyl-group to the sn-2 position of the glycerol backbone. Next, magnesium-dependent phosphatidate phosphatase catalyzes the conversion of phosphatidic acid into diacylglycerol. Last, the enzyme diacylglycerol O-acyltransferase synthesizes triacylglycerol from diacylglycerol and a fatty acyl-CoA.

## Proteins
Diacylglycerol O-acyltransferase 1 (Dgat1, Q9Z2A7); Glycerol-3-phosphate acyltransferase 1, mitochondrial (Gpam, Q61586); Phosphatidate phosphatase LPIN1 (Lpin1, Q91ZP3); 1-acyl-sn-glycerol-3-phosphate acyltransferase beta (Agpat2, Q8K3K7); Glycerol-3-phosphate dehydrogenase [NAD(+)], cytoplasmic (Gpd1, P13707)

## Metabolites
Anteisopentacosanoyl-CoA; Coenzyme A; DG(a-25:0/a-25:0/0:0); Dihydroxyacetone phosphate; Glycerol 3-phosphate; Hydrogen Ion; Isotetradecanoyl-CoA; LPA(a-25:0/0:0); NAD; NADH; PA(a-25:0/a-25:0); Phosphate; TG(a-25:0/a-25:0/i-14:0); Water

## Steps
1. NADH + Dihydroxyacetone phosphate + Hydrogen Ion => NAD + Glycerol 3-phosphate; catalyst: Glycerol-3-phosphate dehydrogenase [NAD(+)], cytoplasmic (Gpd1)
2. Anteisopentacosanoyl-CoA + Glycerol 3-phosphate => Coenzyme A + LPA(a-25:0/0:0); catalyst: Glycerol-3-phosphate acyltransferase 1, mitochondrial (Gpam)
3. Transport: LPA(a-25:0/0:0) [Mitochondrial Outer Membrane] => LPA(a-25:0/0:0) [Endoplasmic Reticulum Membrane]
4. LPA(a-25:0/0:0) + Anteisopentacosanoyl-CoA => Coenzyme A + PA(a-25:0/a-25:0); catalyst: 1-acyl-sn-glycerol-3-phosphate acyltransferase beta (Agpat2)
5. Water + PA(a-25:0/a-25:0) => DG(a-25:0/a-25:0/0:0) + Phosphate; catalyst: Phosphatidate phosphatase LPIN1 (Lpin1)
6. DG(a-25:0/a-25:0/0:0) + Isotetradecanoyl-CoA => Coenzyme A + TG(a-25:0/a-25:0/i-14:0); catalyst: Diacylglycerol O-acyltransferase 1 (Dgat1)

## Linked pathways
Glycolysis via Dihydroxyacetone phosphate

Pathway: De Novo Triacylglycerol Biosynthesis TG(a-25:0/a-25:0/i-14:0) (SMP0103544, PW104584)